SRR9222021.asm1 (Gibbons-Lab/2021_microbiome_course_data): Sulfur metabolism
Organism: an organism or community that the file does not name
4 reactions and 2 genes.
The model file names no subsystems; reactions are grouped by the subsystem or pathway that their identifiers have in BiGG, VMH, KEGG or MetaCyc, so a group may be only a fragment of its pathway.

1. Adenosine 5'-phosphosulfate reductase; (APSR), EC 1.8.4.10
   Adenosine 5'-phosphosulfate + Reduced thioredoxin => AMP + 2 H+ + Sulfite + Oxidized thioredoxin  (cytosol)
   Genes: k141_81_48

2. FMNH2 dependent monooxygenase (FDMOtau)
   Reduced FMN + O2 + Taurine => Aminoacetaldehyde + FMN C17H19N4O9P + H2O + H+ + Sulfite  (cytosol)

3. Aminoacetaldehyde oxidation (ALDD31)
   Aminoacetaldehyde + H2O + NAD+ <=> Glycine + 2 H+ + NADH  (cytosol)
   Genes: k141_65_62

4. Metanesulfonate reductase  NADPH2 (MSULR), EC 1.8.2.2
   Methanethiol + 3 H2O + 3 NADP+ <=> 4 H+ + Methanesulfonate + 3 NADPH  (cytosol)